AGORA2 Aeromonas hydrophila 187: Selenoamino acid metabolism
Organism: Aeromonas hydrophila 187
3 reactions and 12 genes.

1. Se-Adenosylselenohomocysteine Hydrolase, EC 3.3.1.1
   H2O + Se-Adenosylselenohomocysteine => Adenosine + Selenohomocysteine  (cytosol)
   Genes: WP_005302521.1 or F880_RS0103820 or WP_017781575.1 or F880_RS0115970 or WP_005304086.1 or WP_017781352.1 or F880_RS0108205

2. Selenophosphate Synthase, EC 2.7.9.3
   ATP + H2O + Selenide => AMP + phosphate + Selenophosphate  (cytosol)
   Genes: F880_RS0114315 or (WP_005307320.1 or WP_005297796.1)

3. selenocysteine synthase, EC 2.9.1.1
   Selenophosphate + L-Seryl-tRNA(Sec) => H+ + phosphate + L-Selenocysteinyl-tRNA(Sec)  (cytosol)
   Genes: WP_017783684.1 or F880_RS0121360

Genes: WP_005302521.1, F880_RS0103820, WP_017781575.1, F880_RS0115970, WP_005304086.1, WP_017781352.1, F880_RS0108205, WP_017783684.1, F880_RS0121360, F880_RS0114315, WP_005307320.1, WP_005297796.1